One subsystem of EMBL GEMs Ruminococcus champanellensis 18P13 JCM 17042 type strain 18P13, a genome-scale metabolic model of Ruminococcus champanellensis 18P13 JCM 17042 type strain 18P13: 12 reactions and 13 genes.
The model file names no subsystems; reactions are grouped by the subsystem or pathway that their identifiers have in BiGG, VMH, KEGG or MetaCyc, so a group may be only a fragment of its pathway.

- L-Aspartate + ATP ⇌ 4-Phospho-L-aspartate + ADP in the cytosol. Aspartate kinase (EC 2.7.2.4), encoded by RUM_RS02090.
- L-Allo-threonine + Nicotinamide adenine dinucleotide phosphate ⇌ L-2-Amino-3-oxobutanoate + H+ + Nicotinamide adenine dinucleotide phosphate - reduced in the cytosol. L-allo-threonine dehydrogenase (EC 1.1.1.381), no gene assigned.
- L-Homoserine + Nicotinamide adenine dinucleotide phosphate ⇌ L-Aspartate 4-semialdehyde + H+ + Nicotinamide adenine dinucleotide phosphate - reduced in the cytosol. Homoserine dehydrogenase (NADPH) (EC 1.1.1.3), encoded by RUM_RS08060.
- L-Aspartate 4-semialdehyde + Pyruvate → 2,3-Dihydrodipicolinate + H+ + 2 H2O in the cytosol. Dihydrodipicolinate synthase, encoded by dapA.
- 2,3-Dihydrodipicolinate + H+ + Nicotinamide adenine dinucleotide phosphate - reduced → Nicotinamide adenine dinucleotide phosphate + 2,3,4,5-Tetrahydrodipicolinate in the cytosol. Dihydrodipicolinate reductase (NADPH) (EC 1.3.1.26), encoded by dapB.
- H2O + Succinyl-CoA + 2,3,4,5-Tetrahydrodipicolinate → Coenzyme A + N-Succinyl-2-L-amino-6-oxoheptanedioate in the cytosol. Tetrahydrodipicolinate succinylase (EC 2.3.1.117), encoded by WP_041326181.1.
- 2-Oxoglutarate + N-Succinyl-LL-2,6-diaminoheptanedioate ⇌ L-Glutamate + N-Succinyl-2-L-amino-6-oxoheptanedioate in the cytosol. Succinyldiaminopimelate transaminase (EC 2.6.1.17), encoded by RUM_RS11415.
- H2O + N-Succinyl-LL-2,6-diaminoheptanedioate → LL-2,6-Diaminoheptanedioate + Succinate in the cytosol. Succinyl-diaminopimelate desuccinylase (EC 3.5.1.18), encoded by RUM_RS09625.
- LL-2,6-Diaminoheptanedioate ⇌ Meso-2,6-Diaminoheptanedioate in the cytosol. Diaminopimelate epimerase (EC 5.1.1.7), encoded by dapF.
- Meso-2,6-Diaminoheptanedioate + H+ → CO2 + L-Lysine in the cytosol. Diaminopimelate decarboxylase (EC 4.1.1.20), encoded by RUM_RS02785 or RUM_RS02545.
- H+ + L-Lysine → 1,5-Diaminopentane + CO2 in the cytosol. Lysine decarboxylase (EC 4.1.1.18), encoded by WP_015558666.1 or RUM_RS11085.
- H2O + O-Phospho-L-homoserine → Phosphate + L-Threonine in the cytosol. Threonine synthase (EC 4.2.3.1), encoded by thrC.

Genes: RUM_RS02090, RUM_RS02785, RUM_RS02545, dapF, dapB, dapA, RUM_RS08060, WP_015558666.1, RUM_RS11085, RUM_RS09625, RUM_RS11415, WP_041326181.1, thrC

Subsystem: Threonine and Lysine Metabolism